KBase model GCF_000024025.1: Ubiquinone and other terpenoid-quinone biosynthesis
Organism: Catenulispora acidiphila DSM 44928
14 reactions and 21 genes.
The model file names no subsystems; reactions are grouped by the subsystem or pathway that their identifiers have in BiGG, VMH, KEGG or MetaCyc, so a group may be only a fragment of its pathway.

- 2-Oxoglutarate + L-Tyrosine ⇌ L-Glutamate + p-hydroxyphenylpyruvate in the cytosol. L-Tyrosine:2-oxoglutarate aminotransferase (EC 2.6.1.1, 2.6.1.5, 2.6.1.57), encoded by (CACI_RS17185 and CACI_RS18300 and CACI_RS29485 and CACI_RS44020 and CACI_RS11800 and CACI_RS18295 and CACI_RS04485 and CACI_RS43945 and CACI_RS17155 and CACI_RS18225 and CACI_RS31360) or (CACI_RS00790 and CACI_RS28380).
- O2 + p-hydroxyphenylpyruvate ⇌ CO2 + Homogentisate in the cytosol. 4-Hydroxyphenylpyruvate:oxygen oxidoreductase (hydroxylating,decarboxylating) (EC 1.13.11.27), encoded by CACI_RS07400 and CACI_RS16195.
- Chorismate → Pyruvate + 4-Hydroxybenzoate in the cytosol. chorismate pyruvate-lyase (4-hydroxybenzoate-forming) (EC 4.1.3.40), no gene assigned.
- 4-Hydroxybenzoate + Farnesylfarnesylgeraniol → PPi + H+ + 3-Octaprenyl-4-hydroxybenzoate in the cytosol. all-trans-octaprenyl-diphosphate:4-hydroxybenzoate 3-octaprenyltransferase (EC 2.5.1.-, 2.5.1.39), no gene assigned.
- H+ + 3-Octaprenyl-4-hydroxybenzoate → CO2 + 2-Octaprenylphenol in the cytosol. 3-octaprenyl-4-hydroxybenzoate carboxy-lyase (EC 4.1.1.-), encoded by (CACI_RS19535 and CACI_RS05320 and CACI_RS18290 and CACI_RS18175) or CACI_RS18170.
- NADPH + O2 + H+ + 2-Octaprenylphenol → H2O + NADP + 2-Octaprenyl-6-hydroxyphenol in the cytosol. rxn03394 (EC 1.14.13.-), encoded by CACI_RS27945.
- S-Adenosyl-L-methionine + 2-Octaprenyl-6-hydroxyphenol → S-Adenosyl-homocysteine + H+ + 2-Octaprenyl-6-methoxyphenol in the cytosol. S-adenosyl-L-methionine:3-(all-trans-octaprenyl)benzene-1,2-diol 2-O-methyltransferase (EC 2.1.1.222), no gene assigned.
- S-Adenosyl-L-methionine + 2-Octaprenyl-6-methoxy-1,4-benzoquinone → S-Adenosyl-homocysteine + H+ + 2-Octaprenyl-3-methyl-6-methoxy-1,4-benzoquinone in the cytosol. rxn03397_c0 (EC 2.1.1.201), no gene assigned.
- NADPH + O2 + H+ + 2-Octaprenyl-3-methyl-6-methoxy-1,4-benzoquinone → H2O + NADP + 2-Octaprenyl-3-methyl-5-hydroxy-6-methoxy-1,4-benzoquinone in the cytosol. 2-Octaprenyl-3-methyl-6-methoxy-1,4-benzoquinone ,NADPH2:oxygen oxidoreductase (EC 1.14.13.-), no gene assigned.
- S-Adenosyl-L-methionine + 2-Octaprenyl-3-methyl-5-hydroxy-6-methoxy-1,4-benzoquinone → S-Adenosyl-homocysteine + H+ + Ubiquinone-8 in the cytosol. 3-demethylubiquinone-9 3-o-methyltransferase (EC 2.1.1.64), no gene assigned.
- SHCHC → H2O + Succinylbenzoate in the cytosol. (1R,6R)-6-hydroxy-2-succinylcyclohexa-2,4-diene-1-carboxylate hydrolyase (2-succinylbenzoate-forming) (EC 4.2.1.113), no gene assigned.
- ATP + CoA + Succinylbenzoate → PPi + AMP + H+ + Succinylbenzoyl-CoA in the cytosol. O-Succinylbenzoate:CoA ligase (AMP-forming) (EC 6.2.1.26), no gene assigned.
- Succinylbenzoyl-CoA → CoA + 1-4-Dihydroxy-2-naphthoate in the cytosol. O-Succinylbenzoyl-CoA 1,4-dihydroxy-2-naphthoate-lyase (EC 4.1.3.36), no gene assigned.
- Chorismate → Isochorismate in the cytosol. Chorismate hydroxymutase (EC 5.4.4.2, 5.4.99.6), no gene assigned.

Genes: CACI_RS17185, CACI_RS18300, CACI_RS29485, CACI_RS44020, CACI_RS11800, CACI_RS18295, CACI_RS04485, CACI_RS43945, CACI_RS17155, CACI_RS18225, CACI_RS31360, CACI_RS00790, CACI_RS28380, CACI_RS07400, CACI_RS16195, CACI_RS19535, CACI_RS05320, CACI_RS18290, CACI_RS18175, CACI_RS18170, CACI_RS27945